One subsystem of Carnobacterium_maltaromaticum_A42_bc86__testmultiplegenomes.RAST.fbamodel (TheMEMOLab/SalmonMicrobialGenomeAtlas_SMGA), a genome-scale metabolic model of Carnobacterium maltaromaticum: 15 reactions and 71 genes.
The model file names no subsystems; reactions are grouped by the subsystem or pathway that their identifiers have in BiGG, VMH, KEGG or MetaCyc, so a group may be only a fragment of its pathway.

reaction | equation | compartment | EC | gene rule | PMID
D-Glyceraldehyde-3-phosphate:NAD+ oxidoreductase(phosphorylating) | NAD + Phosphate + Glyceraldehyde3-phosphate <=> NADH + H+ + 1,3-Bisphospho-D-glycerate | cytosol_0 | 1.2.1.12, 1.2.1.59 | Carnobacterium_maltaromaticum_A42_bc86__testmultiplegenomes.RAST.CDS.3216 or Carnobacterium_maltaromaticum_A42_bc86__testmultiplegenomes.RAST.CDS.3217 | -
ATP:3-phospho-D-glycerate 1-phosphotransferase | ATP + 3-Phosphoglycerate <=> ADP + 1,3-Bisphospho-D-glycerate | cytosol_0 | 2.7.2.3 | Carnobacterium_maltaromaticum_A42_bc86__testmultiplegenomes.RAST.CDS.3214 or Carnobacterium_maltaromaticum_A42_bc86__testmultiplegenomes.RAST.CDS.3215 | -
(S)-Lactate:NAD+ oxidoreductase | NAD + L-Lactate <=> NADH + Pyruvate + H+ | cytosol_0 | 1.1.1.27 | Carnobacterium_maltaromaticum_A42_bc86__testmultiplegenomes.RAST.CDS.822 or Carnobacterium_maltaromaticum_A42_bc86__testmultiplegenomes.RAST.CDS.1753 or Carnobacterium_maltaromaticum_A42_bc86__testmultiplegenomes.RAST.CDS.621 or Carnobacterium_maltaromaticum_A42_bc86__testmultiplegenomes.RAST.CDS.1025 or Carnobacterium_maltaromaticum_A42_bc86__testmultiplegenomes.RAST.CDS.1754 or Carnobacterium_maltaromaticum_A42_bc86__testmultiplegenomes.RAST.CDS.622 or Carnobacterium_maltaromaticum_A42_bc86__testmultiplegenomes.RAST.CDS.1024 or Carnobacterium_maltaromaticum_A42_bc86__testmultiplegenomes.RAST.CDS.823 | -
pyruvate thiamin diphosphate acetaldehydetransferase decarboxylating | Pyruvate + TPP + H+ => CO2 + 2-Hydroxyethyl-ThPP | cytosol_0 | 1.2.4.1, 2.2.1.6, 4.1.1.1 | Carnobacterium_maltaromaticum_A42_bc86__testmultiplegenomes.RAST.CDS.1546 or (Carnobacterium_maltaromaticum_A42_bc86__testmultiplegenomes.RAST.CDS.4567 and (Carnobacterium_maltaromaticum_A42_bc86__testmultiplegenomes.RAST.CDS.4569 or Carnobacterium_maltaromaticum_A42_bc86__testmultiplegenomes.RAST.CDS.4568)) or Carnobacterium_maltaromaticum_A42_bc86__testmultiplegenomes.RAST.CDS.660 or ((Carnobacterium_maltaromaticum_A42_bc86__testmultiplegenomes.RAST.CDS.1746 or Carnobacterium_maltaromaticum_A42_bc86__testmultiplegenomes.RAST.CDS.1745) and (Carnobacterium_maltaromaticum_A42_bc86__testmultiplegenomes.RAST.CDS.1743 or Carnobacterium_maltaromaticum_A42_bc86__testmultiplegenomes.RAST.CDS.1744)) | -
2-(alpha-Hydroxyethyl)thiamine diphosphate:lipoamide | Lipoamide + 2-Hydroxyethyl-ThPP => TPP + S-Acetyldihydrolipoamide | cytosol_0 | 1.2.4.1 | (Carnobacterium_maltaromaticum_A42_bc86__testmultiplegenomes.RAST.CDS.1745 or Carnobacterium_maltaromaticum_A42_bc86__testmultiplegenomes.RAST.CDS.1746) and (Carnobacterium_maltaromaticum_A42_bc86__testmultiplegenomes.RAST.CDS.1743 or Carnobacterium_maltaromaticum_A42_bc86__testmultiplegenomes.RAST.CDS.1744) | -
acetyl-CoA:enzyme N6-(dihydrolipoyl)lysine S-acetyltransferase | CoA + S-Acetyldihydrolipoamide => Acetyl-CoA + Dihydrolipoamide | cytosol_0 | 2.3.1.12 | Carnobacterium_maltaromaticum_A42_bc86__testmultiplegenomes.RAST.CDS.1747 or Carnobacterium_maltaromaticum_A42_bc86__testmultiplegenomes.RAST.CDS.1749 or Carnobacterium_maltaromaticum_A42_bc86__testmultiplegenomes.RAST.CDS.1750 or Carnobacterium_maltaromaticum_A42_bc86__testmultiplegenomes.RAST.CDS.1748 | -
rxn00544 | 2-Hydroxyethyl-ThPP => TPP + Acetaldehyde | cytosol_0 | 4.1.1.1 | Carnobacterium_maltaromaticum_A42_bc86__testmultiplegenomes.RAST.CDS.660 | -
Ethanol:NAD+ oxidoreductase | NAD + Ethanol <=> NADH + H+ + Acetaldehyde | cytosol_0 | 1.1.1.1, 1.1.1.71 | Carnobacterium_maltaromaticum_A42_bc86__testmultiplegenomes.RAST.CDS.695 or Carnobacterium_maltaromaticum_A42_bc86__testmultiplegenomes.RAST.CDS.1917 or Carnobacterium_maltaromaticum_A42_bc86__testmultiplegenomes.RAST.CDS.182 or Carnobacterium_maltaromaticum_A42_bc86__testmultiplegenomes.RAST.CDS.2618 or Carnobacterium_maltaromaticum_A42_bc86__testmultiplegenomes.RAST.CDS.575 or Carnobacterium_maltaromaticum_A42_bc86__testmultiplegenomes.RAST.CDS.2619 | -
D glyceraldehyde 3 phosphate aldose ketose isomerase | Glyceraldehyde3-phosphate <=> Glycerone-phosphate | cytosol_0 | 5.3.1.1 | Carnobacterium_maltaromaticum_A42_bc86__testmultiplegenomes.RAST.CDS.3213 | -
2-Phospho-D-glycerate 2,3-phosphomutase | 2-Phospho-D-glycerate <=> 3-Phosphoglycerate | cytosol_0 | 5.4.2.1, 5.4.2.11, 5.4.2.12 | (Carnobacterium_maltaromaticum_A42_bc86__testmultiplegenomes.RAST.CDS.3636 or Carnobacterium_maltaromaticum_A42_bc86__testmultiplegenomes.RAST.CDS.3635 or Carnobacterium_maltaromaticum_A42_bc86__testmultiplegenomes.RAST.CDS.3634) or (Carnobacterium_maltaromaticum_A42_bc86__testmultiplegenomes.RAST.CDS.3211 or Carnobacterium_maltaromaticum_A42_bc86__testmultiplegenomes.RAST.CDS.3212) | -
2 phospho D glycerate hydro lyase phosphoenolpyruvate forming | 2-Phospho-D-glycerate <=> H2O + Phosphoenolpyruvate | cytosol_0 | 4.2.1.11 | Carnobacterium_maltaromaticum_A42_bc86__testmultiplegenomes.RAST.CDS.3210 | -
ATP pyruvate 2 O phosphotransferase | ADP + Phosphoenolpyruvate + H+ => ATP + Pyruvate | cytosol_0 | 2.7.1.40 | Carnobacterium_maltaromaticum_A42_bc86__testmultiplegenomes.RAST.CDS.1950 or Carnobacterium_maltaromaticum_A42_bc86__testmultiplegenomes.RAST.CDS.1951 or Carnobacterium_maltaromaticum_A42_bc86__testmultiplegenomes.RAST.CDS.1949 | -
Salicin 6-phosphate glucohydrolase | H2O + Salicin-6P => beta-D-Glucose 6-phosphate + Saligenin | cytosol_0 | 3.2.1.86 | Carnobacterium_maltaromaticum_A42_bc86__testmultiplegenomes.RAST.CDS.3882 or Carnobacterium_maltaromaticum_A42_bc86__testmultiplegenomes.RAST.CDS.3881 or Carnobacterium_maltaromaticum_A42_bc86__testmultiplegenomes.RAST.CDS.242 or Carnobacterium_maltaromaticum_A42_bc86__testmultiplegenomes.RAST.CDS.1277 or Carnobacterium_maltaromaticum_A42_bc86__testmultiplegenomes.RAST.CDS.2840 or Carnobacterium_maltaromaticum_A42_bc86__testmultiplegenomes.RAST.CDS.3716 or Carnobacterium_maltaromaticum_A42_bc86__testmultiplegenomes.RAST.CDS.297 or Carnobacterium_maltaromaticum_A42_bc86__testmultiplegenomes.RAST.CDS.821 or Carnobacterium_maltaromaticum_A42_bc86__testmultiplegenomes.RAST.CDS.2841 or Carnobacterium_maltaromaticum_A42_bc86__testmultiplegenomes.RAST.CDS.4427 or Carnobacterium_maltaromaticum_A42_bc86__testmultiplegenomes.RAST.CDS.1214 or Carnobacterium_maltaromaticum_A42_bc86__testmultiplegenomes.RAST.CDS.1156 or Carnobacterium_maltaromaticum_A42_bc86__testmultiplegenomes.RAST.CDS.3602 or Carnobacterium_maltaromaticum_A42_bc86__testmultiplegenomes.RAST.CDS.3742 or Carnobacterium_maltaromaticum_A42_bc86__testmultiplegenomes.RAST.CDS.160 or Carnobacterium_maltaromaticum_A42_bc86__testmultiplegenomes.RAST.CDS.173 or Carnobacterium_maltaromaticum_A42_bc86__testmultiplegenomes.RAST.CDS.3027 or Carnobacterium_maltaromaticum_A42_bc86__testmultiplegenomes.RAST.CDS.4110 or Carnobacterium_maltaromaticum_A42_bc86__testmultiplegenomes.RAST.CDS.3743 or Carnobacterium_maltaromaticum_A42_bc86__testmultiplegenomes.RAST.CDS.820 or Carnobacterium_maltaromaticum_A42_bc86__testmultiplegenomes.RAST.CDS.4111 or Carnobacterium_maltaromaticum_A42_bc86__testmultiplegenomes.RAST.CDS.296 or Carnobacterium_maltaromaticum_A42_bc86__testmultiplegenomes.RAST.CDS.3601 or Carnobacterium_maltaromaticum_A42_bc86__testmultiplegenomes.RAST.CDS.174 or Carnobacterium_maltaromaticum_A42_bc86__testmultiplegenomes.RAST.CDS.957 or Carnobacterium_maltaromaticum_A42_bc86__testmultiplegenomes.RAST.CDS.3600 or Carnobacterium_maltaromaticum_A42_bc86__testmultiplegenomes.RAST.CDS.736 or Carnobacterium_maltaromaticum_A42_bc86__testmultiplegenomes.RAST.CDS.3717 or Carnobacterium_maltaromaticum_A42_bc86__testmultiplegenomes.RAST.CDS.4112 | -
beta-D-Glucose 6-phosphate ketol-isomerase | beta-D-Glucose 6-phosphate <=> D-fructose-6-phosphate | cytosol_0 | 5.3.1.9 | Carnobacterium_maltaromaticum_A42_bc86__testmultiplegenomes.RAST.CDS.1341 | -
Arbutin 6-phosphate glucohydrolase | H2O + Arbutin-6P => Quinol + beta-D-Glucose 6-phosphate | cytosol_0 | 3.2.1.86 | Carnobacterium_maltaromaticum_A42_bc86__testmultiplegenomes.RAST.CDS.3882 or Carnobacterium_maltaromaticum_A42_bc86__testmultiplegenomes.RAST.CDS.3881 or Carnobacterium_maltaromaticum_A42_bc86__testmultiplegenomes.RAST.CDS.242 or Carnobacterium_maltaromaticum_A42_bc86__testmultiplegenomes.RAST.CDS.1277 or Carnobacterium_maltaromaticum_A42_bc86__testmultiplegenomes.RAST.CDS.2840 or Carnobacterium_maltaromaticum_A42_bc86__testmultiplegenomes.RAST.CDS.3716 or Carnobacterium_maltaromaticum_A42_bc86__testmultiplegenomes.RAST.CDS.297 or Carnobacterium_maltaromaticum_A42_bc86__testmultiplegenomes.RAST.CDS.821 or Carnobacterium_maltaromaticum_A42_bc86__testmultiplegenomes.RAST.CDS.2841 or Carnobacterium_maltaromaticum_A42_bc86__testmultiplegenomes.RAST.CDS.1214 or Carnobacterium_maltaromaticum_A42_bc86__testmultiplegenomes.RAST.CDS.4427 or Carnobacterium_maltaromaticum_A42_bc86__testmultiplegenomes.RAST.CDS.1156 or Carnobacterium_maltaromaticum_A42_bc86__testmultiplegenomes.RAST.CDS.3602 or Carnobacterium_maltaromaticum_A42_bc86__testmultiplegenomes.RAST.CDS.3742 or Carnobacterium_maltaromaticum_A42_bc86__testmultiplegenomes.RAST.CDS.160 or Carnobacterium_maltaromaticum_A42_bc86__testmultiplegenomes.RAST.CDS.173 or Carnobacterium_maltaromaticum_A42_bc86__testmultiplegenomes.RAST.CDS.4110 or Carnobacterium_maltaromaticum_A42_bc86__testmultiplegenomes.RAST.CDS.3027 or Carnobacterium_maltaromaticum_A42_bc86__testmultiplegenomes.RAST.CDS.3743 or Carnobacterium_maltaromaticum_A42_bc86__testmultiplegenomes.RAST.CDS.820 or Carnobacterium_maltaromaticum_A42_bc86__testmultiplegenomes.RAST.CDS.4111 or Carnobacterium_maltaromaticum_A42_bc86__testmultiplegenomes.RAST.CDS.296 or Carnobacterium_maltaromaticum_A42_bc86__testmultiplegenomes.RAST.CDS.3601 or Carnobacterium_maltaromaticum_A42_bc86__testmultiplegenomes.RAST.CDS.957 or Carnobacterium_maltaromaticum_A42_bc86__testmultiplegenomes.RAST.CDS.174 or Carnobacterium_maltaromaticum_A42_bc86__testmultiplegenomes.RAST.CDS.736 or Carnobacterium_maltaromaticum_A42_bc86__testmultiplegenomes.RAST.CDS.3600 or Carnobacterium_maltaromaticum_A42_bc86__testmultiplegenomes.RAST.CDS.3717 or Carnobacterium_maltaromaticum_A42_bc86__testmultiplegenomes.RAST.CDS.4112 | -

Genes: Carnobacterium_maltaromaticum_A42_bc86__testmultiplegenomes.RAST.CDS.1745, Carnobacterium_maltaromaticum_A42_bc86__testmultiplegenomes.RAST.CDS.1746, Carnobacterium_maltaromaticum_A42_bc86__testmultiplegenomes.RAST.CDS.1743, Carnobacterium_maltaromaticum_A42_bc86__testmultiplegenomes.RAST.CDS.1744, Carnobacterium_maltaromaticum_A42_bc86__testmultiplegenomes.RAST.CDS.660, Carnobacterium_maltaromaticum_A42_bc86__testmultiplegenomes.RAST.CDS.1950, Carnobacterium_maltaromaticum_A42_bc86__testmultiplegenomes.RAST.CDS.1951, Carnobacterium_maltaromaticum_A42_bc86__testmultiplegenomes.RAST.CDS.1949, Carnobacterium_maltaromaticum_A42_bc86__testmultiplegenomes.RAST.CDS.3216, Carnobacterium_maltaromaticum_A42_bc86__testmultiplegenomes.RAST.CDS.3217, Carnobacterium_maltaromaticum_A42_bc86__testmultiplegenomes.RAST.CDS.1341, Carnobacterium_maltaromaticum_A42_bc86__testmultiplegenomes.RAST.CDS.822, Carnobacterium_maltaromaticum_A42_bc86__testmultiplegenomes.RAST.CDS.1753, Carnobacterium_maltaromaticum_A42_bc86__testmultiplegenomes.RAST.CDS.621, Carnobacterium_maltaromaticum_A42_bc86__testmultiplegenomes.RAST.CDS.1025, Carnobacterium_maltaromaticum_A42_bc86__testmultiplegenomes.RAST.CDS.1754, Carnobacterium_maltaromaticum_A42_bc86__testmultiplegenomes.RAST.CDS.622, Carnobacterium_maltaromaticum_A42_bc86__testmultiplegenomes.RAST.CDS.1024, Carnobacterium_maltaromaticum_A42_bc86__testmultiplegenomes.RAST.CDS.823, Carnobacterium_maltaromaticum_A42_bc86__testmultiplegenomes.RAST.CDS.3213, Carnobacterium_maltaromaticum_A42_bc86__testmultiplegenomes.RAST.CDS.1747, Carnobacterium_maltaromaticum_A42_bc86__testmultiplegenomes.RAST.CDS.1749, Carnobacterium_maltaromaticum_A42_bc86__testmultiplegenomes.RAST.CDS.1750, Carnobacterium_maltaromaticum_A42_bc86__testmultiplegenomes.RAST.CDS.1748, Carnobacterium_maltaromaticum_A42_bc86__testmultiplegenomes.RAST.CDS.3214, Carnobacterium_maltaromaticum_A42_bc86__testmultiplegenomes.RAST.CDS.3215, Carnobacterium_maltaromaticum_A42_bc86__testmultiplegenomes.RAST.CDS.3636, Carnobacterium_maltaromaticum_A42_bc86__testmultiplegenomes.RAST.CDS.3635, Carnobacterium_maltaromaticum_A42_bc86__testmultiplegenomes.RAST.CDS.3634, Carnobacterium_maltaromaticum_A42_bc86__testmultiplegenomes.RAST.CDS.3211, Carnobacterium_maltaromaticum_A42_bc86__testmultiplegenomes.RAST.CDS.3212, Carnobacterium_maltaromaticum_A42_bc86__testmultiplegenomes.RAST.CDS.695, Carnobacterium_maltaromaticum_A42_bc86__testmultiplegenomes.RAST.CDS.1917, Carnobacterium_maltaromaticum_A42_bc86__testmultiplegenomes.RAST.CDS.182, Carnobacterium_maltaromaticum_A42_bc86__testmultiplegenomes.RAST.CDS.2618, Carnobacterium_maltaromaticum_A42_bc86__testmultiplegenomes.RAST.CDS.575, Carnobacterium_maltaromaticum_A42_bc86__testmultiplegenomes.RAST.CDS.2619, Carnobacterium_maltaromaticum_A42_bc86__testmultiplegenomes.RAST.CDS.1546, Carnobacterium_maltaromaticum_A42_bc86__testmultiplegenomes.RAST.CDS.4567, Carnobacterium_maltaromaticum_A42_bc86__testmultiplegenomes.RAST.CDS.4569, Carnobacterium_maltaromaticum_A42_bc86__testmultiplegenomes.RAST.CDS.4568, Carnobacterium_maltaromaticum_A42_bc86__testmultiplegenomes.RAST.CDS.3210, Carnobacterium_maltaromaticum_A42_bc86__testmultiplegenomes.RAST.CDS.3882, Carnobacterium_maltaromaticum_A42_bc86__testmultiplegenomes.RAST.CDS.3881, Carnobacterium_maltaromaticum_A42_bc86__testmultiplegenomes.RAST.CDS.242, Carnobacterium_maltaromaticum_A42_bc86__testmultiplegenomes.RAST.CDS.1277, Carnobacterium_maltaromaticum_A42_bc86__testmultiplegenomes.RAST.CDS.2840, Carnobacterium_maltaromaticum_A42_bc86__testmultiplegenomes.RAST.CDS.3716, Carnobacterium_maltaromaticum_A42_bc86__testmultiplegenomes.RAST.CDS.297, Carnobacterium_maltaromaticum_A42_bc86__testmultiplegenomes.RAST.CDS.821, Carnobacterium_maltaromaticum_A42_bc86__testmultiplegenomes.RAST.CDS.2841, Carnobacterium_maltaromaticum_A42_bc86__testmultiplegenomes.RAST.CDS.4427, Carnobacterium_maltaromaticum_A42_bc86__testmultiplegenomes.RAST.CDS.1214, Carnobacterium_maltaromaticum_A42_bc86__testmultiplegenomes.RAST.CDS.1156, Carnobacterium_maltaromaticum_A42_bc86__testmultiplegenomes.RAST.CDS.3602, Carnobacterium_maltaromaticum_A42_bc86__testmultiplegenomes.RAST.CDS.3742, Carnobacterium_maltaromaticum_A42_bc86__testmultiplegenomes.RAST.CDS.160, Carnobacterium_maltaromaticum_A42_bc86__testmultiplegenomes.RAST.CDS.173, Carnobacterium_maltaromaticum_A42_bc86__testmultiplegenomes.RAST.CDS.3027, Carnobacterium_maltaromaticum_A42_bc86__testmultiplegenomes.RAST.CDS.4110, Carnobacterium_maltaromaticum_A42_bc86__testmultiplegenomes.RAST.CDS.3743, Carnobacterium_maltaromaticum_A42_bc86__testmultiplegenomes.RAST.CDS.820, Carnobacterium_maltaromaticum_A42_bc86__testmultiplegenomes.RAST.CDS.4111, Carnobacterium_maltaromaticum_A42_bc86__testmultiplegenomes.RAST.CDS.296, Carnobacterium_maltaromaticum_A42_bc86__testmultiplegenomes.RAST.CDS.3601, Carnobacterium_maltaromaticum_A42_bc86__testmultiplegenomes.RAST.CDS.174, Carnobacterium_maltaromaticum_A42_bc86__testmultiplegenomes.RAST.CDS.957, Carnobacterium_maltaromaticum_A42_bc86__testmultiplegenomes.RAST.CDS.3600, Carnobacterium_maltaromaticum_A42_bc86__testmultiplegenomes.RAST.CDS.736, Carnobacterium_maltaromaticum_A42_bc86__testmultiplegenomes.RAST.CDS.3717, Carnobacterium_maltaromaticum_A42_bc86__testmultiplegenomes.RAST.CDS.4112

Subsystem: Glycolysis / Gluconeogenesis